One subsystem of NT5011 (franciscozorrilla/melanie_screen_GEMs), a genome-scale metabolic model of an organism or community that the file does not name: 161 reactions and 78 genes (part 1 of 2).
The model file names no subsystems; reactions are grouped by the subsystem or pathway that their identifiers have in BiGG, VMH, KEGG or MetaCyc, so a group may be only a fragment of its pathway.

1. 1,2 diacylglycerol transport via flipping (periplasm to cytoplasm, n-C12:0)
   1,2-Diacyl-sn-glycerol (didodecanoyl, n-C12:0) [periplasm] => 1,2-Diacyl-sn-glycerol (didodecanoyl, n-C12:0) [cytosol]

2. 1,2 diacylglycerol transport via flipping (periplasm to cytoplasm, n-C14:1)
   1,2-Diacyl-sn-glycerol (ditetradec-7-enoyl, n-C14:1) [periplasm] => 1,2-Diacyl-sn-glycerol (ditetradec-7-enoyl, n-C14:1) [cytosol]

3. 1,2 diacylglycerol transport via flipping (periplasm to cytoplasm, n-C16:0)
   1,2-Diacyl-sn-glycerol (dihexadecanoyl, n-C16:0) [periplasm] => 1,2-Diacyl-sn-glycerol (dihexadecanoyl, n-C16:0) [cytosol]

4. 1,2 diacylglycerol transport via flipping (periplasm to cytoplasm, n-C16:1)
   1,2-Diacyl-sn-glycerol (dihexadec-9-enoyl, n-C16:1) [periplasm] => 1,2-Diacyl-sn-glycerol (dihexadec-9-enoyl, n-C16:1) [cytosol]

5. 2-Acyl-sn-glycero-3-phosphatidate (n-C14:1) transporter via facilitated diffusion (periplasm)
   2-tetradec-7-enoyl-sn-glycerol 3-phosphate [periplasm] => 2-tetradec-7-enoyl-sn-glycerol 3-phosphate [cytosol]

6. 2-Acyl-sn-glycero-3-phosphatidate (n-C18:0) transporter via facilitated diffusion (periplasm)
   2-octadecanoyl-sn-glycerol 3-phosphate [periplasm] => 2-octadecanoyl-sn-glycerol 3-phosphate [cytosol]

7. 2-Acyl-sn-glycero-3-phosphatidate (n-C18:1) transporter via facilitated diffusion (periplasm)
   2-octadec-11-enoyl-sn-glycerol 3-phosphate [periplasm] => 2-octadec-11-enoyl-sn-glycerol 3-phosphate [cytosol]

8. 2-Acyl-sn-glycero-3-phosphoethanolamine (n-C12:0) transporter via facilitated diffusion (periplasm)
   2-Acyl-sn-glycero-3-phosphoethanolamine (n-C12:0) [periplasm] => 2-Acyl-sn-glycero-3-phosphoethanolamine (n-C12:0) [cytosol]

9. 2-Acyl-sn-glycero-3-phosphoethanolamine (n-C14:0) transporter via facilitated diffusion (periplasm)
   2-Acyl-sn-glycero-3-phosphoethanolamine (n-C14:0) [periplasm] => 2-Acyl-sn-glycero-3-phosphoethanolamine (n-C14:0) [cytosol]

10. 2-Acyl-sn-glycero-3-phosphoethanolamine (n-C14:1) transporter via facilitated diffusion (periplasm)
   2-Acyl-sn-glycero-3-phosphoethanolamine (n-C14:1) [periplasm] => 2-Acyl-sn-glycero-3-phosphoethanolamine (n-C14:1) [cytosol]

11. 2-Acyl-sn-glycero-3-phosphoethanolamine (n-C16:0) transporter via facilitated diffusion (periplasm)
   2-Acyl-sn-glycero-3-phosphoethanolamine (n-C16:0) [periplasm] => 2-Acyl-sn-glycero-3-phosphoethanolamine (n-C16:0) [cytosol]

12. 2-Acyl-sn-glycero-3-phosphoethanolamine (n-C16:1) transporter via facilitated diffusion (periplasm)
   2-Acyl-sn-glycero-3-phosphoethanolamine (n-C16:1) [periplasm] => 2-Acyl-sn-glycero-3-phosphoethanolamine (n-C16:1) [cytosol]

13. 2-Acyl-sn-glycero-3-phosphoethanolamine (n-C18:0) transporter via facilitated diffusion (periplasm)
   2-Acyl-sn-glycero-3-phosphoethanolamine (n-C18:0) [periplasm] => 2-Acyl-sn-glycero-3-phosphoethanolamine (n-C18:0) [cytosol]

14. 2-Acyl-sn-glycero-3-phosphoethanolamine (n-C18:1) transporter via facilitated diffusion (periplasm)
   2-Acyl-sn-glycero-3-phosphoethanolamine (n-C18:1) [periplasm] => 2-Acyl-sn-glycero-3-phosphoethanolamine (n-C18:1) [cytosol]

15. 2-Acyl-sn-glycero-3-phosphoglycerol (n-C12:0) transporter via facilitated diffusion (periplasm)
   2-Acyl-sn-glycero-3-phosphoglycerol (n-C12:0) [periplasm] => 2-Acyl-sn-glycero-3-phosphoglycerol (n-C12:0) [cytosol]

16. 2-Acyl-sn-glycero-3-phosphoglycerol (n-C14:0) transporter via facilitated diffusion (periplasm)
   2-Acyl-sn-glycero-3-phosphoglycerol (n-C14:0) [periplasm] => 2-Acyl-sn-glycero-3-phosphoglycerol (n-C14:0) [cytosol]

17. 2-Acyl-sn-glycero-3-phosphoglycerol (n-C14:1) transporter via facilitated diffusion (periplasm)
   2-Acyl-sn-glycero-3-phosphoglycerol (n-C14:1) [periplasm] => 2-Acyl-sn-glycero-3-phosphoglycerol (n-C14:1) [cytosol]

18. 2-Acyl-sn-glycero-3-phosphoglycerol (n-C16:0) transporter via facilitated diffusion (periplasm)
   2-Acyl-sn-glycero-3-phosphoglycerol (n-C16:0) [periplasm] => 2-Acyl-sn-glycero-3-phosphoglycerol (n-C16:0) [cytosol]

19. 2-Acyl-sn-glycero-3-phosphoglycerol (n-C16:1) transporter via facilitated diffusion (periplasm)
   2-Acyl-sn-glycero-3-phosphoglycerol (n-C16:1) [periplasm] => 2-Acyl-sn-glycero-3-phosphoglycerol (n-C16:1) [cytosol]

20. 2-Acyl-sn-glycero-3-phosphoglycerol (n-C18:0) transporter via facilitated diffusion (periplasm)
   2-Acyl-sn-glycero-3-phosphoglycerol (n-C18:0) [periplasm] => 2-Acyl-sn-glycero-3-phosphoglycerol (n-C18:0) [cytosol]

21. 2-Acyl-sn-glycero-3-phosphoglycerol (n-C18:1) transporter via facilitated diffusion (periplasm)
   2-Acyl-sn-glycero-3-phosphoglycerol (n-C18:1) [periplasm] => 2-Acyl-sn-glycero-3-phosphoglycerol (n-C18:1) [cytosol]

22. H+/Isovalerate symport (periplasm)
   H+ [periplasm] + 3-Methylbutanoic acid [periplasm] => H+ [cytosol] + 3-Methylbutanoic acid [cytosol]

23. Na+/Isovalerate symport (periplasm)
   Sodium [periplasm] + 3-Methylbutanoic acid [periplasm] => Sodium [cytosol] + 3-Methylbutanoic acid [cytosol]

24. N-Acetyl-D-glucosamine transport via PEP:Pyr PTS  (periplasm)
   Phosphoenolpyruvate [cytosol] + N-Acetyl-D-glucosamine [periplasm] => N-Acetyl-D-glucosamine 6-phosphate [cytosol] + Pyruvate [cytosol]
   Genes: NZ_LR027880_1_3850 or (NZ_LR027880_1_2650 and NZ_LR027880_1_3850) or (NZ_LR027880_1_3849 and NZ_LR027880_1_3850)

25. N-acetyl-D-mannosamine transport via PTS  (periplasm)
   Phosphoenolpyruvate [cytosol] + N-Acetyl-D-mannosamine [periplasm] => N-Acetyl-D-mannosamine 6-phosphate [cytosol] + Pyruvate [cytosol]
   Genes: NZ_LR027880_1_3850 or (NZ_LR027880_1_3849 and NZ_LR027880_1_3850)

26. N-acetylmuramate transport via PEP:Pyr PTS (periplasm)
   Phosphoenolpyruvate [cytosol] + N-Acetylmuramate [periplasm] => N-acetylmuramate 6-phosphate [cytosol] + Pyruvate [cytosol]
   Genes: NZ_LR027880_1_3849 and NZ_LR027880_1_3850

27. L-alanine transport via ABC system (periplasm)
   ATP [cytosol] + H2O [cytosol] + L-Alanine [periplasm] => ADP [cytosol] + L-Alanine [cytosol] + H+ [cytosol] + Phosphate [cytosol]
   Genes: NZ_LR027880_1_3226 or (NZ_LR027880_1_1456 and NZ_LR027880_1_3226)

28. D-alanyl-D-alanine (DalaDala) transport via ABC system (periplasm)
   ATP [cytosol] + H2O [cytosol] + D-Alanyl-D-alanine [periplasm] => ADP [cytosol] + D-Alanyl-D-alanine [cytosol] + H+ [cytosol] + Phosphate [cytosol]
   Genes: NZ_LR027880_1_3235 or (NZ_LR027880_1_2783 and NZ_LR027880_1_3232 and NZ_LR027880_1_3697) or (NZ_LR027880_1_2779 and NZ_LR027880_1_2780 and NZ_LR027880_1_2783 and NZ_LR027880_1_3232)

29. Arbutin transport via PEP:Pyr PTS (periplasm)
   Phosphoenolpyruvate [cytosol] + Arbutin [periplasm] => Arbutin 6-phosphate [cytosol] + Pyruvate [cytosol]
   Genes: (NZ_LR027880_1_3849 and NZ_LR027880_1_3850) or (NZ_LR027880_1_2651 and NZ_LR027880_1_3849 and NZ_LR027880_1_3850)

30. Arsenite efflux via ATP hydrolysis (periplasm), EC 3.6.3.16
   Arsenite [cytosol] + ATP [cytosol] + H2O [cytosol] => ADP [cytosol] + H+ [cytosol] + Phosphate [cytosol] + Arsenite [periplasm]

31. Arsenate reversible transport via symport (periplasm)
   H+ [periplasm] + Arsenate [periplasm] <=> Arsenate [cytosol] + H+ [cytosol]

32. L-aspartate transport via ABC system (periplasm), EC 3.6.3.21
   ATP [cytosol] + H2O [cytosol] + L-Aspartate [periplasm] => ADP [cytosol] + L-Aspartate [cytosol] + H+ [cytosol] + Phosphate [cytosol]
   Genes: NZ_LR027880_1_1142 or NZ_LR027880_1_2601

33. Bicarbonate transport via ABC system (periplasm)
   ATP [cytosol] + H2O [cytosol] + Bicarbonate [periplasm] => ADP [cytosol] + H+ [cytosol] + Bicarbonate [cytosol] + Phosphate [cytosol]
   Genes: NZ_LR027880_1_1578 and NZ_LR027880_1_3946

34. Butanol transport via proton symport (periplasm)
   H+ [periplasm] + Butanol [periplasm] <=> H+ [cytosol] + Butanol [cytosol]

35. Butyrate transport via proton symport, reversible (periplasm)
   Butyrate (n-C4:0) [periplasm] + H+ [periplasm] <=> Butyrate (n-C4:0) [cytosol] + H+ [cytosol]

36. Lysine/Cadaverine antiporter (periplasm)
   1,5-Diaminopentane [cytosol] + H+ [periplasm] + L-Lysine [periplasm] => H+ [cytosol] + L-Lysine [cytosol] + 1,5-Diaminopentane [periplasm]

37. Cadmium (Cd+2) transport out via proton antiport (periplasm)
   Cadmium [cytosol] + H+ [periplasm] + Potassium [periplasm] => H+ [cytosol] + Potassium [cytosol] + Cadmium [periplasm]
   Genes: NZ_LR027880_1_362 or (NZ_LR027880_1_2895 and NZ_LR027880_1_821) or (NZ_LR027880_1_2895 and NZ_LR027880_1_362 and NZ_LR027880_1_821)

38. Cellobiose transport via PEPPyr PTS
   Phosphoenolpyruvate [cytosol] + Cellobiose [extracellular space] => Pyruvate [cytosol] + 6pgg c [cytosol]
   Genes: NZ_LR027880_1_2654 and NZ_LR027880_1_3417

39. L-Cysteinylglycine (Cys-Gly) transport via ABC system (periplasm)
   ATP [cytosol] + H2O [cytosol] + Cys-Gly [periplasm] => ADP [cytosol] + Cys-Gly [cytosol] + H+ [cytosol] + Phosphate [cytosol]
   Genes: (NZ_LR027880_1_2783 and NZ_LR027880_1_3232 and NZ_LR027880_1_3697) or (NZ_LR027880_1_2779 and NZ_LR027880_1_2780 and NZ_LR027880_1_2783 and NZ_LR027880_1_3232)

40. CO2 transporter via diffusion (periplasm)
   CO2 [periplasm] <=> CO2 [cytosol]
   Genes: none (spontaneous)

41. Cobalt transport out via proton antiporter (periplasm)
   Co2+ [cytosol] + H+ [periplasm] + Potassium [periplasm] => H+ [cytosol] + Potassium [cytosol] + Co2+ [periplasm]
   Genes: NZ_LR027880_1_362 or (NZ_LR027880_1_2895 and NZ_LR027880_1_821) or (NZ_LR027880_1_2895 and NZ_LR027880_1_362 and NZ_LR027880_1_821)

42. P-cresol transport out via proton antiport (periplasm)
   P-Cresol [cytosol] + H+ [periplasm] => H+ [cytosol] + P-Cresol [periplasm]

43. L-carnitine transport via ABC system (periplasm)
   ATP [cytosol] + H2O [cytosol] + L-Carnitine [periplasm] => ADP [cytosol] + L-Carnitine [cytosol] + H+ [cytosol] + Phosphate [cytosol]
   Genes: NZ_LR027880_1_3839

44. L-carnitine outward transport (H+ antiport)
   L-Carnitine [periplasm] + H+ [periplasm] <=> L-Carnitine [cytosol] + H+ [cytosol]

45. D-carnitine transport via ABC system (periplasm)
   ATP [cytosol] + H2O [cytosol] + D-Carnitine [periplasm] => ADP [cytosol] + D-Carnitine [cytosol] + H+ [cytosol] + Phosphate [cytosol]
   Genes: NZ_LR027880_1_3839

46. D-carnitine outward transport (H+ antiport)
   D-Carnitine [periplasm] + H+ [periplasm] <=> D-Carnitine [cytosol] + H+ [cytosol]

47. Carnitine/butyrobetaine antiporter (periplasm)
   Gamma-butyrobetaine [cytosol] + L-Carnitine [periplasm] => L-Carnitine [cytosol] + Gamma-butyrobetaine [periplasm]

48. Copper transport via ABC system (periplasm), EC 3.6.3.4
   ATP [cytosol] + H2O [cytosol] + Cu2+ [periplasm] => ADP [cytosol] + Cu2+ [cytosol] + H+ [cytosol] + Phosphate [cytosol]
   Genes: NZ_LR027880_1_2914

49. Ethanesulfonate transport via ABC system (periplasm)
   ATP [cytosol] + H2O [cytosol] + Ethanesulfonate [periplasm] => ADP [cytosol] + Ethanesulfonate [cytosol] + H+ [cytosol] + Phosphate [cytosol]
   Genes: NZ_LR027880_1_3946 or NZ_LR027880_1_3947 or NZ_LR027880_1_3956 or (NZ_LR027880_1_3423 and NZ_LR027880_1_3956)

50. Ethanol reversible transport via diffusion (periplasm)
   Ethanol [periplasm] <=> Ethanol [cytosol]
   Genes: none (spontaneous)

51. Iron (III) transport via ABC system (GTP) (periplasm)
   GTP [cytosol] + H2O [cytosol] + Fe3+ [periplasm] => Fe3+ [cytosol] + GDP [cytosol] + H+ [cytosol] + Phosphate [cytosol]
   Genes: NZ_LR027880_1_1869

52. Enterochelin transport2 via ABC system periplasm
   ATP [cytosol] + Enterochelin [cytosol] + H2O [cytosol] => ADP [cytosol] + H+ [cytosol] + Phosphate [cytosol] + Enterochelin [periplasm]
   Genes: NZ_LR027880_1_2374

53. Fructose transport via PEP:Pyr PTS (f6p generating) (periplasm)
   Phosphoenolpyruvate [cytosol] + D-Fructose [periplasm] => D-Fructose 6-phosphate [cytosol] + Pyruvate [cytosol]
   Genes: NZ_LR027880_1_3850 or (NZ_LR027880_1_3849 and NZ_LR027880_1_3850)

54. D-fructose transport via PEP:Pyr PTS (periplasm)
   Phosphoenolpyruvate [cytosol] + D-Fructose [periplasm] => D-Fructose 1-phosphate [cytosol] + Pyruvate [cytosol]
   Genes: NZ_LR027880_1_3850 or (NZ_LR027880_1_3849 and NZ_LR027880_1_3850) or (NZ_LR027880_1_2653 and NZ_LR027880_1_3849 and NZ_LR027880_1_3850)

55. D-fructuronate transport via proton symport, reversible (periplasm)
   D-Fructuronate [periplasm] + H+ [periplasm] <=> D-Fructuronate [cytosol] + H+ [cytosol]

56. Sn-glycerol-3-phosphocholine transport via ABC system (periplasm)
   ATP [cytosol] + H2O [cytosol] + Sn-Glycero-3-phosphocholine [periplasm] => ADP [cytosol] + Sn-Glycero-3-phosphocholine [cytosol] + H+ [cytosol] + Phosphate [cytosol]
   Genes: NZ_LR027880_1_221 or NZ_LR027880_1_2822

57. Sn-glycerol-3-phosphoethanolamine transport via ABC system (periplasm)
   ATP [cytosol] + H2O [cytosol] + Sn-Glycero-3-phosphoethanolamine [periplasm] => ADP [cytosol] + Sn-Glycero-3-phosphoethanolamine [cytosol] + H+ [cytosol] + Phosphate [cytosol]
   Genes: NZ_LR027880_1_221 or NZ_LR027880_1_2822

58. Sn-glycerol-3-phosphoglycerol transport via ABC system (periplasm)
   ATP [cytosol] + H2O [cytosol] + Glycerophosphoglycerol [periplasm] => ADP [cytosol] + Glycerophosphoglycerol [cytosol] + H+ [cytosol] + Phosphate [cytosol]
   Genes: NZ_LR027880_1_221 or NZ_LR027880_1_2822

59. Sn-glycerol-3-phosphoethanolamine transport via ABC system (periplasm)
   ATP [cytosol] + H2O [cytosol] + Sn-Glycero-3-phospho-1-inositol [periplasm] => ADP [cytosol] + Sn-Glycero-3-phospho-1-inositol [cytosol] + H+ [cytosol] + Phosphate [cytosol]
   Genes: NZ_LR027880_1_221 or NZ_LR027880_1_2822

60. D-galactose transport via ABC system (periplasm), EC 3.6.3.17
   ATP [cytosol] + H2O [cytosol] + D-Galactose [periplasm] => ADP [cytosol] + D-Galactose [cytosol] + H+ [cytosol] + Phosphate [cytosol]
   Genes: (NZ_LR027880_1_1038 and NZ_LR027880_1_1039) or (NZ_LR027880_1_1039 and NZ_LR027880_1_1044) or (NZ_LR027880_1_2946 and NZ_LR027880_1_2949) or (NZ_LR027880_1_1038 and NZ_LR027880_1_1039 and NZ_LR027880_1_1044) or (NZ_LR027880_1_2946 and NZ_LR027880_1_2947 and NZ_LR027880_1_2948) or (NZ_LR027880_1_2946 and NZ_LR027880_1_2947 and NZ_LR027880_1_2949) or (NZ_LR027880_1_2946 and NZ_LR027880_1_2948 and NZ_LR027880_1_2949) or (NZ_LR027880_1_2947 and NZ_LR027880_1_2948 and NZ_LR027880_1_2949) or (NZ_LR027880_1_2946 and NZ_LR027880_1_2947 and NZ_LR027880_1_2948 and NZ_LR027880_1_2949)

61. Galactitol transport via PEP:Pyr PTS (periplasm)
   Phosphoenolpyruvate [cytosol] + Galactitol [periplasm] => Galactitol 1-phosphate [cytosol] + Pyruvate [cytosol]
   Genes: NZ_LR027880_1_3849 and NZ_LR027880_1_3850

62. D-galacturonate transport via proton symport, reversible (periplasm)
   D-Galacturonate [periplasm] + H+ [periplasm] <=> D-Galacturonate [cytosol] + H+ [cytosol]

63. D-glucosamine transport via PEP:Pyr PTS (periplasm)
   Phosphoenolpyruvate [cytosol] + D-Glucosamine [periplasm] => D-Glucosamine 6-phosphate [cytosol] + Pyruvate [cytosol]
   Genes: NZ_LR027880_1_3850 or (NZ_LR027880_1_3849 and NZ_LR027880_1_3850)

64. D-glucose transport via ABC system (periplasm), EC 3.6.3.17
   ATP [cytosol] + H2O [cytosol] + D-Glucose [periplasm] => ADP [cytosol] + D-Glucose [cytosol] + H+ [cytosol] + Phosphate [cytosol]
   Genes: NZ_LR027880_1_2319 or (NZ_LR027880_1_1038 and NZ_LR027880_1_1039) or (NZ_LR027880_1_1039 and NZ_LR027880_1_1044) or (NZ_LR027880_1_1038 and NZ_LR027880_1_1039 and NZ_LR027880_1_1044)

65. D-gluconate transport via proton symport, reversible (periplasm)
   D-Gluconate [periplasm] + H+ [periplasm] <=> D-Gluconate [cytosol] + H+ [cytosol]
   Genes: NZ_LR027880_1_3683

66. D-glucose transport via PEP:Pyr PTS (periplasm)
   Phosphoenolpyruvate [cytosol] + D-Glucose [periplasm] => D-Glucose 6-phosphate [cytosol] + Pyruvate [cytosol]
   Genes: NZ_LR027880_1_3850 or (NZ_LR027880_1_3849 and NZ_LR027880_1_3850)

67. L-glutamine transport via ABC system (periplasm), EC 3.6.3.21
   ATP [cytosol] + H2O [cytosol] + L-Glutamine [periplasm] => ADP [cytosol] + L-Glutamine [cytosol] + H+ [cytosol] + Phosphate [cytosol]
   Genes: NZ_LR027880_1_1142 or NZ_LR027880_1_3012 or NZ_LR027880_1_3841

68. L-glutamate transport via ABC system (periplasm), EC 3.6.3.21
   ATP [cytosol] + H2O [cytosol] + L-Glutamate [periplasm] => ADP [cytosol] + L-Glutamate [cytosol] + H+ [cytosol] + Phosphate [cytosol]
   Genes: NZ_LR027880_1_1142 or NZ_LR027880_1_2601

69. L-glutamate transport via proton symport, reversible (periplasm)
   L-Glutamate [periplasm] + H+ [periplasm] <=> L-Glutamate [cytosol] + H+ [cytosol]

70. Na+/glutamate symport (periplasm)
   L-Glutamate [periplasm] + Sodium [periplasm] => L-Glutamate [cytosol] + Sodium [cytosol]
   Genes: NZ_LR027880_1_667

71. Sn-Glycerol 2-phosphate transport via ABC system (periplasm)
   ATP [cytosol] + H2O [cytosol] + Glycerol 2-phosphate [periplasm] => ADP [cytosol] + Glycerol 2-phosphate [cytosol] + H+ [cytosol] + Phosphate [cytosol]
   Genes: NZ_LR027880_1_2822

72. Sn-Glycerol 3-phosphate transport via ABC system (periplasm), EC 3.6.3.20
   ATP [cytosol] + H2O [cytosol] + Glycerol 3-phosphate [periplasm] => ADP [cytosol] + Glycerol 3-phosphate [cytosol] + H+ [cytosol] + Phosphate [cytosol]
   Genes: NZ_LR027880_1_221 or NZ_LR027880_1_2822

73. Glycerol transport via channel (periplasm)
   Glycerol [cytosol] <=> Glycerol [periplasm]
   Genes: none (spontaneous)

74. H2O transport via diffusion (periplasm)
   H2O [periplasm] <=> H2O [cytosol]
   Genes: none (spontaneous)

75. Hydrogen transport diffusion (periplasm)
   H2 [periplasm] <=> H2 [cytosol]
   Genes: none (spontaneous)

76. L-histidine transport via ABC system (periplasm), EC 3.6.3.21
   ATP [cytosol] + H2O [cytosol] + L-Histidine [periplasm] => ADP [cytosol] + H+ [cytosol] + L-Histidine [cytosol] + Phosphate [cytosol]
   Genes: NZ_LR027880_1_1142 or NZ_LR027880_1_1456 or NZ_LR027880_1_3012

77. L-histidine reversible transport via proton symport (periplasm)
   H+ [periplasm] + L-Histidine [periplasm] <=> H+ [cytosol] + L-Histidine [cytosol]

78. L-isoleucine transport via ABC system (periplasm)
   ATP [cytosol] + H2O [cytosol] + L-Isoleucine [periplasm] => ADP [cytosol] + H+ [cytosol] + L-Isoleucine [cytosol] + Phosphate [cytosol]
   Genes: NZ_LR027880_1_1142 or NZ_LR027880_1_3224 or NZ_LR027880_1_3226 or (NZ_LR027880_1_1456 and NZ_LR027880_1_3226) or (NZ_LR027880_1_3226 and NZ_LR027880_1_3228)

79. Isethionate transport via ABC system (periplasm)
   ATP [cytosol] + H2O [cytosol] + Isethionic acid [periplasm] => ADP [cytosol] + H+ [cytosol] + Isethionic acid [cytosol] + Phosphate [cytosol]
   Genes: NZ_LR027880_1_3424 or NZ_LR027880_1_3946 or NZ_LR027880_1_3947 or NZ_LR027880_1_3956 or (NZ_LR027880_1_3423 and NZ_LR027880_1_3424) or (NZ_LR027880_1_3423 and NZ_LR027880_1_3946) or (NZ_LR027880_1_3423 and NZ_LR027880_1_3956) or (NZ_LR027880_1_3424 and NZ_LR027880_1_3947)

80. KDO(2)-lipid IV A transport via ABC system (periplasm)
   ATP [cytosol] + H2O [cytosol] + KDO(2)-lipid IV(A) [cytosol] => ADP [cytosol] + H+ [cytosol] + Phosphate [cytosol] + KDO(2)-lipid IV(A) [periplasm]
   Genes: NZ_LR027880_1_1572 or NZ_LR027880_1_1685

81. Lactose transport via proton aniport (periplasm)
   Lactose [cytosol] + H+ [periplasm] => H+ [cytosol] + Lactose [periplasm]

82. L-cysteate transport via ABC system (periplasm)
   ATP [cytosol] + H2O [cytosol] + L-Cysteate [periplasm] => ADP [cytosol] + H+ [cytosol] + Phosphate [cytosol] + L-Cysteate [cytosol]
   Genes: NZ_LR027880_1_3946

83. L-leucine transport via ABC system (periplasm)
   ATP [cytosol] + H2O [cytosol] + L-Leucine [periplasm] => ADP [cytosol] + H+ [cytosol] + L-Leucine [cytosol] + Phosphate [cytosol]
   Genes: NZ_LR027880_1_1142 or NZ_LR027880_1_3224 or NZ_LR027880_1_3226 or (NZ_LR027880_1_1456 and NZ_LR027880_1_3226) or (NZ_LR027880_1_3226 and NZ_LR027880_1_3228)

84. L-lysine transport via ABC system (periplasm), EC 3.6.3.21
   ATP [cytosol] + H2O [cytosol] + L-Lysine [periplasm] => ADP [cytosol] + H+ [cytosol] + L-Lysine [cytosol] + Phosphate [cytosol]
   Genes: NZ_LR027880_1_1142 or NZ_LR027880_1_1456 or NZ_LR027880_1_2601 or NZ_LR027880_1_3012

85. Maltose transport via ABC system (periplasm), EC 3.6.3.19
   ATP [cytosol] + H2O [cytosol] + Maltose [periplasm] => ADP [cytosol] + H+ [cytosol] + Maltose [cytosol] + Phosphate [cytosol]
   Genes: NZ_LR027880_1_1807

86. Maltohexaose transport via ABC system (periplasm)
   ATP [cytosol] + H2O [cytosol] + Maltohexaose [periplasm] => ADP [cytosol] + H+ [cytosol] + Maltohexaose [cytosol] + Phosphate [cytosol]
   Genes: NZ_LR027880_1_1807

87. Maltose transport via PEP:Pyr PTS (periplasm)
   Phosphoenolpyruvate [cytosol] + Maltose [periplasm] => Maltose 6'-phosphate [cytosol] + Pyruvate [cytosol]
   Genes: NZ_LR027880_1_3850 or (NZ_LR027880_1_3849 and NZ_LR027880_1_3850)

88. 2-O-alpha-mannosyl-D-glycerate transport via PEP:Pyr PTS (periplasm)
   Phosphoenolpyruvate [cytosol] + 2(alpha-D-Mannosyl)-D-glycerate [periplasm] => 2(alpha-D-Mannosyl-6-phosphate)-D-glycerate [cytosol] + Pyruvate [cytosol]
   Genes: NZ_LR027880_1_3849 and NZ_LR027880_1_3850

89. Melibiose transport in via symport (periplasm)
   H+ [periplasm] + Melibiose [periplasm] => H+ [cytosol] + Melibiose [cytosol]
   Genes: NZ_LR027880_1_1538

90. Methanol reversible transport via diffusion (periplasm)
   Methanol [periplasm] <=> Methanol [cytosol]
   Genes: none (spontaneous)

Subsystem: Transport, Inner Membrane